Cardiolipin Biosynthesis CL(22:5(7Z,10Z,13Z,16Z,19Z)/18:0/22:5(7Z,10Z,13Z,16Z,19Z)/18:2(9Z,12Z)) (SMP0072488, PW073504)

Organism: Mus musculus
Category: Metabolite Pathway / Metabolic
Propagated by homology from SMP0030070

Description
Cardiolipin (CL) is an important component of the inner mitochondrial membrane where it constitutes about 20% of the total lipid composition. It is essential for the optimal function of numerous enzymes that are involved in mitochondrial energy metabolism (Wikipedia). Cardiolipin biosynthesis occurs mainly in the mitochondria, but there also exists an alternative synthesis route for CDP-diacylglycerol that takes place in the endoplasmic reticulum. This second route may supplement this pathway. All membrane-localized enzymes are coloured dark green in the image. First, dihydroxyacetone phosphate (or glycerone phosphate) from glycolysis is used by the cytosolic enzyme glycerol-3-phosphate dehydrogenase [NAD(+)] to synthesize sn-glycerol 3-phosphate. Second, the mitochondrial outer membrane enzyme glycerol-3-phosphate acyltransferase esterifies an acyl-group to the sn-1 position of sn-glycerol 3-phosphate to form 1-acyl-sn-glycerol 3-phosphate (lysophosphatidic acid or LPA). Third, the enzyme 1-acyl-sn-glycerol-3-phosphate acyltransferase converts LPA into phosphatidic acid (PA or 1,2-diacyl-sn-glycerol 3-phosphate) by esterifying an acyl-group to the sn-2 position of the glycerol backbone. PA is then transferred to the inner mitochondrial membrane to continue cardiolipin synthesis. Fourth, magnesium-dependent phosphatidate cytidylyltransferase catalyzes the conversion of PA into CDP-diacylglycerol. Fifth, CDP-diacylglycerol--glycerol-3-phosphate 3-phosphatidyltransferase synthesizes phosphatidylglycerophosphate (PGP). Sixth, phosphatidylglycerophosphatase and protein-tyrosine phosphatase dephosphorylates PGP to form phosphatidylglycerol (PG). Last, cardiolipin synthase catalyzes the synthesis of cardiolipin by transferring a phosphatidyl group from a second CDP-diacylglycerol to PG. It requires a divalent metal cation cofactor.

Steps
1. NADH + Dihydroxyacetone phosphate + Hydrogen Ion => NAD + Glycerol 3-phosphate; catalyst: Glycerol-3-phosphate dehydrogenase [NAD(+)], cytoplasmic (Gpd1)
2. Clupanodonoyl-CoA + Glycerol 3-phosphate => Coenzyme A + LPA(22:5(7Z,10Z,13Z,16Z,19Z)/0:0); catalyst: Glycerol-3-phosphate acyltransferase 1, mitochondrial (Gpam)
3. Stearoyl-CoA + LPA(22:5(7Z,10Z,13Z,16Z,19Z)/0:0) => Coenzyme A + PA(22:5(7Z,10Z,13Z,16Z,19Z)/18:0); catalyst: 1-acyl-sn-glycerol-3-phosphate acyltransferase epsilon (Agpat5)
4. Transport: PA(22:5(7Z,10Z,13Z,16Z,19Z)/18:0) [Mitochondrial Outer Membrane] => PA(22:5(7Z,10Z,13Z,16Z,19Z)/18:0) [Mitochondrial Inner Membrane]
5. Cytidine triphosphate + PA(22:5(7Z,10Z,13Z,16Z,19Z)/18:0) => CDP-DG(22:5(7Z,10Z,13Z,16Z,19Z)/18:0) + Pyrophosphate; catalyst: Phosphatidate cytidylyltransferase 2 (Cds2); EC 2.7.7.41
6. CDP-DG(22:5(7Z,10Z,13Z,16Z,19Z)/18:0) + Glycerol 3-phosphate => PGP(22:5(7Z,10Z,13Z,16Z,19Z)/18:0) + Cytidine monophosphate; catalyst: CDP-diacylglycerol--glycerol-3-phosphate 3-phosphatidyltransferase, mitochondrial (Pgs1); EC 2.7.8.5
7. PGP(22:5(7Z,10Z,13Z,16Z,19Z)/18:0) + Water => PG(22:5(7Z,10Z,13Z,16Z,19Z)/18:0) + Phosphate; catalyst: Phosphatidylglycerophosphatase and protein-tyrosine phosphatase 1 (Ptpmt1)
8. CDP-DG(22:5(7Z,10Z,13Z,16Z,19Z)/18:2(9Z,12Z)) + PG(22:5(7Z,10Z,13Z,16Z,19Z)/18:0) => CL(22:5(7Z,10Z,13Z,16Z,19Z)/18:0/22:5(7Z,10Z,13Z,16Z,19Z)/18:2(9Z,12Z)) + Cytidine monophosphate; catalyst: Cardiolipin synthase (CMP-forming) (Crls1)

Linked pathways
Glycolysis via Dihydroxyacetone phosphate

Proteins
Glycerol-3-phosphate acyltransferase 1, mitochondrial (Gpam, Q61586); Phosphatidylglycerophosphatase and protein-tyrosine phosphatase 1 (Ptpmt1, Q66GT5); CDP-diacylglycerol--glycerol-3-phosphate 3-phosphatidyltransferase, mitochondrial (Pgs1, Q8BHF7); Phosphatidate cytidylyltransferase 2 (Cds2, Q99L43); 1-acyl-sn-glycerol-3-phosphate acyltransferase epsilon (Agpat5, Q9D1E8); Cardiolipin synthase (CMP-forming) (Crls1, Q80ZM8); Glycerol-3-phosphate dehydrogenase [NAD(+)], cytoplasmic (Gpd1, P13707)

Metabolites
CDP-DG(22:5(7Z,10Z,13Z,16Z,19Z)/18:0); CDP-DG(22:5(7Z,10Z,13Z,16Z,19Z)/18:2(9Z,12Z)); CL(22:5(7Z,10Z,13Z,16Z,19Z)/18:0/22:5(7Z,10Z,13Z,16Z,19Z)/18:2(9Z,12Z)); Clupanodonoyl-CoA; Coenzyme A; Cytidine monophosphate; Cytidine triphosphate; Dihydroxyacetone phosphate; Glycerol 3-phosphate; Hydrogen Ion; LPA(22:5(7Z,10Z,13Z,16Z,19Z)/0:0); NAD; NADH; PA(22:5(7Z,10Z,13Z,16Z,19Z)/18:0); PG(22:5(7Z,10Z,13Z,16Z,19Z)/18:0); PGP(22:5(7Z,10Z,13Z,16Z,19Z)/18:0); Phosphate; Pyrophosphate; Stearoyl-CoA; Water